One subsystem of bin.3.orig (franciscozorrilla/metaGEM), a genome-scale metabolic model of an organism or community that the file does not name: 19 reactions and 5 genes.
The model file names no subsystems; reactions are grouped by the subsystem or pathway that their identifiers have in BiGG, VMH, KEGG or MetaCyc, so a group may be only a fragment of its pathway.

1. 3-deoxy-D-arabino-heptulosonate 7-phosphate synthetase, EC 2.5.1.54
   D-Erythrose 4-phosphate + H2O + Phosphoenolpyruvate → 2-Dehydro-3-deoxy-D-arabino-heptonate 7-phosphate + Phosphate  (cytosol)

2. 3-dehydroquinate synthase, EC 4.2.3.4
   2-Dehydro-3-deoxy-D-arabino-heptonate 7-phosphate → 3-Dehydroquinate + Phosphate  (cytosol)
   Genes: NODE_1079_length_3271_cov_2_442164

3. Quinate dehydrogenase, EC 1.1.1.282
   Nicotinamide adenine dinucleotide + Quinate ⇌ 3-Dehydroquinate + 2 H+ + Nicotinamide adenine dinucleotide - reduced  (cytosol)

4. 3-dehydroquinate dehydratase, irreversible, EC 4.2.1.10
   3-Dehydroquinate → 3-Dehydroshikimate + H2O  (cytosol)

5. Shikimate dehydrogenase, EC 1.1.1.282
   3-Dehydroshikimate + H+ + Nicotinamide adenine dinucleotide phosphate - reduced ⇌ Nicotinamide adenine dinucleotide phosphate + Shikimate  (cytosol)

6. Shikimate kinase, EC 2.7.1.71
   ATP + Shikimate → ADP + H+ + Shikimate 5-phosphate  (cytosol)

7. 3-phosphoshikimate 1-carboxyvinyltransferase, EC 2.5.1.19
   Phosphoenolpyruvate + Shikimate 5-phosphate ⇌ 5-O-(1-Carboxyvinyl)-3-phosphoshikimate + Phosphate  (cytosol)

8. Chorismate synthase, EC 4.2.3.5
   5-O-(1-Carboxyvinyl)-3-phosphoshikimate → Chorismate + Phosphate  (cytosol)

9. Indolepyruvate ferredoxin oxidoreductase
   Coenzyme A + Indolepyruvate + Ferredoxin (oxidized form 4:2) ⇌ CO2 + H+ + Ferredoxin (reduced form 4:2) + S-2-(indol-3-yl)acetyl-CoA  (cytosol)
   Genes: NODE_36_length_22368_cov_3_294223 or (NODE_1151_length_3103_cov_3_133858 and NODE_205_length_8905_cov_3_239322)

10. Indolepyruvate ferredoxin oxidoreductase (phenylpyvurate)
   Coenzyme A + Phenylpyruvate + Ferredoxin (oxidized form 4:2) ⇌ CO2 + H+ + Phenylacetyl-CoA + Ferredoxin (reduced form 4:2)  (cytosol)
   Genes: NODE_36_length_22368_cov_3_294223 or (NODE_1151_length_3103_cov_3_133858 and NODE_205_length_8905_cov_3_239322)

11. Indolepyruvate ferredoxin oxidoreductase (hydroxyphenylpyvurate)
   3-(4-Hydroxyphenyl)pyruvate + Coenzyme A + Ferredoxin (oxidized form 4:2) ⇌ CO2 + H+ + 4 Hydroxyphenylacetyl CoA C29H42N7O18P3S + Ferredoxin (reduced form 4:2)  (cytosol)
   Genes: NODE_36_length_22368_cov_3_294223 or (NODE_1151_length_3103_cov_3_133858 and NODE_205_length_8905_cov_3_239322)

12. Phenylalanine transaminase, EC 2.6.1.9
   2-Oxoglutarate + L-Phenylalanine ⇌ L-Glutamate + Phenylpyruvate  (cytosol)

13. Tyrosine transaminase, EC 2.6.1.1, 2.6.1.5, 2.6.1.57
   2-Oxoglutarate + L-Tyrosine ⇌ 3-(4-Hydroxyphenyl)pyruvate + L-Glutamate  (cytosol)

14. Anthranilate phosphoribosyltransferase, EC 2.4.2.18
   Anthranilate + 5-Phospho-alpha-D-ribose 1-diphosphate → Diphosphate + N-(5-Phospho-D-ribosyl)anthranilate  (cytosol)

15. Phosphoribosylanthranilate isomerase (irreversible), EC 5.3.1.24
   N-(5-Phospho-D-ribosyl)anthranilate → 1-(2-Carboxyphenylamino)-1-deoxy-D-ribulose 5-phosphate  (cytosol)

16. Indole-3-glycerol-phosphate synthase, EC 4.1.1.48
   1-(2-Carboxyphenylamino)-1-deoxy-D-ribulose 5-phosphate + H+ → C'-(3-Indolyl)-glycerol 3-phosphate + CO2 + H2O  (cytosol)

17. Tryptophan synthase (indoleglycerol phosphate), EC 4.2.1.20
   C'-(3-Indolyl)-glycerol 3-phosphate + L-Serine → Glyceraldehyde 3-phosphate + H2O + L-Tryptophan  (cytosol)

18. Tryptophanase (L-tryptophan), EC 4.1.99.1
   H2O + L-Tryptophan ⇌ Indole + Ammonium + Pyruvate  (cytosol)

19. Tryptophan synthase (indole), EC 4.2.1.20
   Indole + L-Serine → H2O + L-Tryptophan  (cytosol)
   Genes: NODE_245_length_7957_cov_3_351177

Subsystem: Tyrosine, Tryptophan, and Phenylalanine Metabolism